One subsystem of AGORA2 Kluyvera intermedia NBRC 102594 ATCC 33110, a genome-scale metabolic model of Kluyvera intermedia NBRC 102594 ATCC 33110, version 2.01: 3 reactions and 5 genes.
Reactions are grouped by the subsystem they have in other AGORA2 strains.

1. Superoxide Dismutase, EC 1.15.1.1
   2 H+ + 2 superoxide → Hydrogen peroxide + O2  (cytoplasm)
   Genes: KIN01S_RS11950 or KIN01S_RS12705

2. hydrogen peroxide reductase (thioredoxin), EC 1.11.1.7
   Hydrogen peroxide + Reduced thioredoxin → 2 H2O + Oxidized thioredoxin  (cytoplasm)
   Genes: KIN01S_RS14220

3. Hydrogen-Peroxide:Hydrogen-Peroxide Oxidoreductase Ec:1.11.1.6
   2 Hydrogen peroxide → 2 H2O + O2  (cytoplasm)
   Genes: KIN01S_RS01685 or KIN01S_RS12095

Subsystem: ROS detoxification